Terpenoid backbone biosynthesis in Methylocystis bryophila
Subsystem of mbry_add_from_modelseed_4.xml_model (xinlia/BuildGEM), a genome-scale metabolic model of Methylocystis bryophila. It holds 12 reactions.
The model file names no subsystems; reactions are grouped by the subsystem or pathway that their identifiers have in BiGG, VMH, KEGG or MetaCyc, so a group may be only a fragment of its pathway.

1. CTP: 2-C-Methyl-D-erythritol 4-phosphate cytidylyltransferase (rxn03907_c0), EC 2.7.7.60
   CTP + 2-C-methyl-D-erythritol4-phosphate => 4--cytidine5-diphospho-2-C-methyl-D-erythritol + PPi  (cytosol)

2. ATP:4-(Cytidine 5'-diphospho)-2-C-methyl-D-erythritol 2-phosphotransferase (rxn03908_c0), EC 2.7.1.148
   ATP + 4--cytidine5-diphospho-2-C-methyl-D-erythritol => 2-phospho-4--cytidine5-diphospho-2-C-methyl-D-erythritol + ADP + H+  (cytosol)

3. 2-Phospho-4-(cytidine 5'-diphospho)-2-C-methyl-D-erythritol CMP-lyase (cyclizing) (rxn03910_c0), EC 4.6.1.12
   2-phospho-4--cytidine5-diphospho-2-C-methyl-D-erythritol => 2-C-methyl-D-erythritol2-4-cyclodiphosphate + CMP  (cytosol)

4. (E)-4-hydroxy-3-methylbut-2-en-1-yl-diphosphate:oxidized ferredoxinoxidoreductase (hydrating) (rxn14070_c0), EC 1.17.7.1
   2 H+ + 2-C-methyl-D-erythritol2-4-cyclodiphosphate + 2 Reducedferredoxin => 1-Hydroxy-2-methyl-2-butenyl 4-diphosphate + H2O + 2 Oxidizedferredoxin  (cytosol)

5. isopentenyl-diphosphate:NAD(P)+ oxidoreductase (rxn04113_c0), EC 1.17.1.2
   NADPH + H+ + 1-Hydroxy-2-methyl-2-butenyl 4-diphosphate => H2O + NADP + Isopentenyldiphosphate  (cytosol)

6. (2E,6E)-farnesyl-diphosphate:isopentenyl-diphosphate farnesyltranstransferase (adding 5 isopentenyl units) (rxn09037_c0), EC 2.5.1.90
   5 Isopentenyldiphosphate + Farnesyldiphosphate => Farnesylfarnesylgeraniol + 5 PPi + 5 H+  (cytosol)

7. Dimethylallyl-diphosphate:isopentenyl-diphosphate (rxn01213_c0), EC 2.5.1.1
   Isopentenyldiphosphate + DMAPP => Geranyldiphosphate + PPi + H+  (cytosol)

8. Geranyl-diphosphate:isopentenyl-diphosphate geranyltrans-transferase (rxn01466_c0), EC 2.5.1.10
   Isopentenyldiphosphate + Geranyldiphosphate => PPi + H+ + Farnesyldiphosphate  (cytosol)

9. (2E,6E)-farnesyl-diphosphate:isopentenyl-diphosphate cistransferase (adding 8 isopentenyl units) (rxn04308_c0), EC 2.5.1.31
   7 Isopentenyldiphosphate + trans,trans,cis-Geranylgeranyl diphosphate => 7 PPi + 7 H+ + Bactoprenyl diphosphate  (cytosol)

10. 1-hydroxy-2-methyl-2-(E)-butenyl 4-diphosphate reductase (dmpp) (rxn08352_c0), EC 1.17.1.2
   NADH + H+ + 1-Hydroxy-2-methyl-2-butenyl 4-diphosphate => DMAPP + H2O + NAD  (cytosol)

11. CAAX protease (rxn16686_c0), EC 3.4.22.-, 3.4.24.84
   S-Farnesyl protein + H2O => Peptide + Protein C-terminal S-farnesyl-L-cysteine  (cytosol)

12. 1-Deoxy-D-xylulose-5-phosphate isomeroreductase (rxn03958_c0), EC 1.1.1.267
   2-C-methyl-D-erythritol4-phosphate + NADP => NADPH + H+ + 1-deoxy-D-xylulose5-phosphate  (cytosol)